MetaCyc:D-galactose detoxification in an organism or community that the file does not name
Subsystem of Model Exported from COBRA Toolbox (emilpaulitz/PCM), a genome-scale metabolic model of an organism or community that the file does not name. It holds 6 reactions and 1 gene.

- Uridine triphosphate + alpha-D-Galactose 1-phosphate + 0.447002 prot_standard → Diphosphate, Pyrophosphate + UDP-alpha-D-galactose + H+, proton in the chloroplast. UTP:alpha-D-galactose-1-phosphate uridylyltransferase (EC 2.7.7.10, 2.7.7.64), no gene assigned. Rhea 14209, 14210; KEGG R00502; MetaNetX MNXR144933. Evidence and GPR from Uniprot or BRENDA
- Diphosphate, Pyrophosphate + UDP-alpha-D-galactose + H+, proton + 0.447002 prot_standard → Uridine triphosphate + alpha-D-Galactose 1-phosphate in the chloroplast. UTP:alpha-D-galactose-1-phosphate uridylyltransferase (reversible) (EC 2.7.7.10, 2.7.7.64), no gene assigned. Rhea 14209, 14210; KEGG R00502; MetaNetX MNXR144933. Evidence and GPR from Uniprot or BRENDA
- Adenosine 5-diphosphate + alpha-D-Galactose 1-phosphate + 0.447002 prot_standard → Adenosine 5-triphosphate + H+, proton + alpha-D-Galactose in the chloroplast. ATP:alpha-D-galactose 1-phosphotransferase (reversible) (EC 2.7.1.6), no gene assigned. Rhea 13553, 13554; KEGG R01092; MetaNetX MNXR198785. Evidence and GPR from Uniprot or BRENDA
- Adenosine 5-triphosphate + H+, proton + alpha-D-Galactose + 0.447002 prot_standard → Adenosine 5-diphosphate + alpha-D-Galactose 1-phosphate in the chloroplast. ATP:alpha-D-galactose 1-phosphotransferase (EC 2.7.1.6), no gene assigned. Rhea 13553, 13554; KEGG R01092; MetaNetX MNXR198785. Evidence and GPR from Uniprot or BRENDA
- UDP-alpha-D-galactose + 0.188349 prot_G00622 → UDP-Glucose in the chloroplast. UDPG epimerase (reversible) (EC 5.1.3.2), encoded by ATSah_0_2G39230. Rhea 22168, 22169; KEGG R00291; MetaNetX MNXR152254.
- UDP-Glucose + 0.188349 prot_G00622 → UDP-alpha-D-galactose in the chloroplast. UDPG epimerase (EC 5.1.3.2), encoded by ATSah_0_2G39230. Rhea 22168, 22169; KEGG R00291; MetaNetX MNXR152254.